Tropane, piperidine and pyridine alkaloid biosynthesis in Rickettsia akari (strain Hartford)
Subsystem of Path2Models BMID000000141978, a genome-scale metabolic model of Rickettsia akari (strain Hartford). It holds 2 reactions and 1 gene.
The model assigns no subsystems; reactions are grouped by the KEGG pathway of their KEGG reaction, so a group may be only a fragment of its pathway. Arrows are two-way because the pipeline did not curate directions.

reaction | equation | compartment | EC | gene rule | PMID
L-Phenylalanine:2-oxoglutarate aminotransferase | 2-oxoglutarate + L-phenylalanine <=> keto-phenylpyruvate + L-glutamate | intracellular | 2.6.1.1, 2.6.1.24, 2.6.1.42, 2.6.1.5, 2.6.1.57, 2.6.1.58, 2.6.1.60, 2.6.1.7, 2.6.1.9 | A1C_00650 | -
L-phenylalanine:pyruvate aminotransferase | pyruvate + L-phenylalanine <=> keto-phenylpyruvate + L-alanine zwitterion | intracellular | 2.6.1.58 | A1C_00650 | -